EMBL GEMs Odoribacter splanchnicus DSM 20712 DSM 220712: Pyruvate metabolism
Organism: Odoribacter splanchnicus DSM 20712 DSM 220712
10 reactions and 10 genes.
The model file names no subsystems; reactions are grouped by the subsystem or pathway that their identifiers have in BiGG, VMH, KEGG or MetaCyc, so a group may be only a fragment of its pathway.

1. Acetate kinase (ACKr), EC 2.7.2.15
   Acetate + ATP <=> Acetyl phosphate + ADP  (cytosol)
   Genes: CKW01_RS03320

2. Phosphotransacetylase (PTAr), EC 2.3.1.8
   Acetyl-CoA + Phosphate <=> Acetyl phosphate + CoA  (cytosol)
   Genes: CKW01_RS03180 or pta

3. Aldose reductase (acetol) (ALR3)
   Acetol + H+ + NADPH => (S)-Propane-1,2-diol + NADP+  (cytosol)
   Genes: CKW01_RS10480

4. D-Lactaldehyde NAD+ oxidoreductase (glutathione-formylating) (LALDO)
   Reduced glutathione + D-Lactaldehyde + NAD+ <=> H+ + (R)-S-Lactoylglutathione + NADH  (cytosol)
   Genes: CKW01_RS03290

5. D-lactate dehydrogenase (LDH_D), EC 1.1.1.28
   D-Lactate + NAD+ <=> H+ + NADH + Pyruvate  (cytosol)
   Genes: CKW01_RS02835

6. Oxaloacetate decarboxylase (OAADC), EC 4.1.1.3
   H+ + Oxaloacetate => CO2 + Pyruvate  (cytosol)
   Genes: CKW01_RS08190 or (CKW01_RS05275 and CKW01_RS08190)

7. Acetaldehyde dehydrogenase (acetylating) (ACALD), EC 1.2.1.10
   Acetaldehyde + CoA + NAD+ <=> Acetyl-CoA + H+ + NADH  (cytosol)
   Genes: CKW01_RS10475

8. Acetaldehyde dehydrogenase (ADHEr)
   Acetyl-CoA + 2 H+ + 2 NADH => CoA + Ethanol + 2 NAD+  (cytosol)
   Genes: CKW01_RS10475

9. Alcohol dehydrogenase (ethanol) (ALCD2x), EC 1.1.1.71
   Ethanol + NAD+ <=> Acetaldehyde + H+ + NADH  (cytosol)
   Genes: CKW01_RS10475 or CKW01_RS10480 or kdd

10. Alcohol dehydrogenase  reverse rxn  acetaldehyde   ethanol (ALCD2ir), EC 1.1.1.71
   Acetaldehyde + H+ + NADH => Ethanol + NAD+  (cytosol)
   Genes: CKW01_RS10475 or CKW01_RS10480